36834.9 (emmamglass/ProbioticsAndWomensHealth): Glycolysis / Gluconeogenesis
Organism: Clostridium celatum
26 reactions and 50 genes.
The model file names no subsystems; reactions are grouped by the subsystem or pathway that their identifiers have in BiGG, VMH, KEGG or MetaCyc, so a group may be only a fragment of its pathway.
Identifiers like ccb:Clocel_2590 are KEGG genes, often of other species, which seem to stand in for this genome's matching genes.

1. Aldose 1-epimerase (rxn34185_c), EC 5.1.3.3
   D-Glucose <-> beta-D-Glucose  (cytosol)
   Genes: ccb:Clocel_2590 or prn:BW723_08875

2. Glucokinase (rxn33404_c), EC 2.7.1.1, 2.7.1.2
   ATP + beta-D-Glucose <-> ADP + H+ + beta-D-Glucose 6-phosphate  (cytosol)
   Genes: myl:C3E77_01360 or clt:CM240_0580 or plw:D5F53_09795 or rdp:RD2015_3675 or buq:AC233_03860 or cbe:Cbei_4565 or csep:CP523_05405 or care:LT85_3322 or bum:AXG89_10380 or masw:AM586_23275

3. Salicin 6-phosphate glucohydrolase (rxn03482_c), EC 3.2.1.86
   Salicin-6P + H2O <-> Saligenin + beta-D-Glucose 6-phosphate  (cytosol)
   Genes: pdh:B9T62_02495 or cbv:U729_2122 or cia:BEN51_02570 or cdy:F3K33_16460 or psor:RSJ16_02715 or bht:DIC78_10870 or cbv:U729_2153

4. Arbutin 6-phosphate glucohydrolase (rxn03481_c), EC 3.2.1.86
   Arbutin-6P + H2O <-> Quinol + beta-D-Glucose 6-phosphate  (cytosol)
   Genes: pdh:B9T62_02495 or cbv:U729_2122 or cia:BEN51_02570 or cdy:F3K33_16460 or psor:RSJ16_02715 or bht:DIC78_10870 or cbv:U729_2153

5. Glucose-6-Phosphate Isomerase (rxn34220_c), EC 5.1.3.15, 5.3.1.9
   D-glucose-6-phosphate <-> beta-D-Glucose 6-phosphate  (cytosol)
   Genes: cchv:BTM20_12570

6. Glucose-6-Phosphate Isomerase (rxn33486_c), EC 5.3.1.9
   beta-D-Glucose 6-phosphate <-> D-fructose-6-phosphate  (cytosol)
   Genes: cchv:BTM20_12570

7. ALCOHOL-DEHYDROG-RXN (rxn38034_c), EC 1.1.1.1, 1.1.1.71
   Ethanol + NAD <-> Acetaldehyde + NADH + H+  (cytosol)
   Genes: sgp:SpiGrapes_1472 or cbut:ATN24_00765

8. Aldehyde Dehydrogenase, Putative (Aldh) (rxn31362_c), EC 1.2.1.3, 1.2.1.5
   H2O + NAD + Acetaldehyde <-> NADH + Acetate + 2 H+  (cytosol)
   Genes: cchv:BTM20_12745

9. Phosphoglucomutase (rxn33867_c), EC 5.4.2.2, 5.4.2.5
   Glucose-1-phosphate <-> D-glucose-6-phosphate  (cytosol)
   Genes: stur:STURON_00823 or csep:CP523_14665

10. Protein-N(pai)-phosphohistidine:sugar N(pai)-phosphotransferase (rxn06678_c), EC 2.7.1.69
   Salicin + Protein N-pros-phosphohistidine <-> Salicin-6P + Protein histidine  (cytosol)
   Genes: cchv:BTM20_01560

11. Protein-N(pai)-phosphohistidine:sugar N(pai)-phosphotransferase (rxn15363_c), EC 2.7.1.69
   Protein N-pros-phosphohistidine + ALPHA-D-GLUCOSE <-> 6-O-phosphonato-alpha-D-glucopyranose + Protein histidine  (cytosol)
   Genes: cbk:CLL_A3423 or cchv:BTM20_01560 or cchv:BTM20_03900

12. Protein-N(pai)-phosphohistidine:sugar N(pai)-phosphotransferase (rxn06860_c), EC 2.7.1.69
   Ursin + Protein N-pros-phosphohistidine <-> Arbutin-6P + Protein histidine  (cytosol)
   Genes: cchv:BTM20_01560

13. ATP:alpha-D-glucose 6-phosphotransferase (rxn38359_c), EC 2.7.1.1, 2.7.1.2
   ATP + ALPHA-D-GLUCOSE <-> ADP + H+ + 6-O-phosphonato-alpha-D-glucopyranose  (cytosol)
   Genes: myl:C3E77_01360 or clt:CM240_0580 or plw:D5F53_09795 or rdp:RD2015_3675 or buq:AC233_03860 or cbe:Cbei_4565 or csep:CP523_05405 or care:LT85_3322 or bum:AXG89_10380 or masw:AM586_23275

14. RXN-6182 (rxn38399_c), EC 5.3.1.9
   6-O-phosphonato-alpha-D-glucopyranose <-> 6-O-phosphonato-beta-D-fructofuranose  (cytosol)
   Genes: cchv:BTM20_12570

15. 6-phosphofructokinase (rxn38004_c), EC 2.7.1.11
   ATP + 6-O-phosphonato-beta-D-fructofuranose <-> 1,6-di-O-phosphonato-beta-D-fructofuranose + ADP + H+  (cytosol)
   Genes: cia:BEN51_12495 or cchv:BTM20_09110 or cchv:BTM20_04755

16. 1,6-Diphosphofructose aldolase (rxn38097_c), EC 4.1.2.13
   1,6-di-O-phosphonato-beta-D-fructofuranose <-> Glycerone-phosphate + Glyceraldehyde3-phosphate  (cytosol)
   Genes: cbut:ATN24_10070

17. Triosephosphate Isomerase (rxn33035_c), EC 5.3.1.1
   Glyceraldehyde3-phosphate <-> Glycerone-phosphate  (cytosol)
   Genes: cia:BEN51_07875

18. 3-phosphoglyceraldehyde dehydrogenase (rxn38113_c), EC 1.2.1.12, 1.2.1.59
   NAD + Phosphate + Glyceraldehyde3-phosphate <-> NADH + H+ + 1,3-Bisphospho-D-glycerate  (cytosol)
   Genes: acac:EYQ97_10680

19. 3-PGK (rxn38257_c), EC 2.7.2.3
   ATP + 3-Phosphoglycerate <-> ADP + 1,3-Bisphospho-D-glycerate  (cytosol)
   Genes: dsd:GD606_04755 or cbut:ATN24_04450

20. 2-Phospho-D-glycerate 2,3-phosphomutase (rxn35234_c), EC 5.4.2.1, 5.4.2.11, 5.4.2.12
   3-Phosphoglycerate <-> 2-Phospho-D-glycerate  (cytosol)
   Genes: strs:SSAL8618_05235 or csep:CP523_03960

21. 14-3-2-protein (rxn37953_c), EC 4.2.1.11
   2-Phospho-D-glycerate <-> H2O + Phosphoenolpyruvate  (cytosol)
   Genes: cpe:CPE1299

22. ATP:pyruvate 2-O-phosphotransferase (rxn35242_c), EC 2.7.1.40
   ADP + Phosphoenolpyruvate + H+ <-> ATP + Pyruvate  (cytosol)
   Genes: csep:CP523_10560 or cchv:BTM20_09565 or csep:CP523_06330

23. pyruvate dehydrogenase E1 component alpha subunit (rxn31361_c), EC 1.2.4.1, 2.2.1.6, 4.1.1.1
   Pyruvate + TPP + H+ -> CO2 + 2-Hydroxyethyl-ThPP  (cytosol)
   Genes: cia:BEN51_01520 or cbe:Cbei_0212

24. pyruvate synthase (rxn35453_c), EC 1.2.7.-, 1.2.7.1
   CoA + Pyruvate + 2 Oxidizedferredoxin <-> CO2 + Acetyl-CoA + H+ + 2 Reducedferredoxin  (cytosol)
   Genes: cew:EKH84_12255 or csb:CLSA_c22210 or csep:CP523_02800

25. (S)-Lactate:NAD+ oxidoreductase (rxn34240_c), EC 1.1.1.27
   NAD + L-Lactate <-> NADH + Pyruvate + H+  (cytosol)
   Genes: cchv:BTM20_01620 or cia:BEN51_08745

26. Alpha-D-Glucose-1-Phosphate Phosphohydrolase (rxn15095_c), EC 3.1.3.10
   H2O + Glucose-1-phosphate -> Phosphate + ALPHA-D-GLUCOSE  (cytosol)
   Genes: csq:CSCA_5298